# Pyrimidine metabolism - Pseudomonas sp. MRSN12121
KEGG pathway psem00240
Organism: Pseudomonas sp. MRSN12121 (Prokaryotes > Bacteria > other Gammaproteobacteria > Pseudomonas)
Projected from a reference pathway through KEGG orthologs, so not all of it need apply to this organism.
Class: Metabolism > Nucleotide metabolism

Pyrimidine degradation, uracil => beta-alanine, thymine => 3-aminoisobutanoate (module M00046, complete in this genome)
1. Uracil <=> 5,6-Dihydrouracil. 5,6-Dihydrouracil + NAD+ <=> Uracil + NADH + H+ (R00977, EC 1.3.1.1). Catalysed by dihydropyrimidine dehydrogenase (NAD+) subunit PreT: TO66_12390; dihydropyrimidine dehydrogenase (NAD+) subunit PreA: TO66_12385.
2. 5,6-Dihydrouracil <=> 3-Ureidopropionate. 5,6-Dihydrouracil + H2O <=> 3-Ureidopropionate (R02269, EC 3.5.2.2). Catalysed by dihydropyrimidinase: TO66_12395.
3. 3-Ureidopropionate => beta-Alanine. 3-Ureidopropionate + H2O <=> beta-Alanine + CO2 + Ammonia (R00905, EC 3.5.1.6). Catalysed by beta-ureidopropionase / N-carbamoyl-L-amino-acid hydrolase: TO66_12405, TO66_15285, TO66_20860, TO66_21760.
4. New starting compound: Thymine <=> (R)-5,6-Dihydrothymine. (R)-5,6-Dihydrothymine + NAD+ <=> Thymine + NADH + H+ (R11026, EC 1.3.1.1). Catalysed by dihydropyrimidine dehydrogenase (NAD+) subunit PreT: TO66_12390; dihydropyrimidine dehydrogenase (NAD+) subunit PreA: TO66_12385.
5. (R)-5,6-Dihydrothymine <=> (R)-3-Ureidoisobutyrate. (R)-5,6-Dihydrothymine + H2O <=> (R)-3-Ureidoisobutyrate (R03055, EC 3.5.2.2). Catalysed by dihydropyrimidinase: TO66_12395.
6. (R)-3-Ureidoisobutyrate => (R)-3-Amino-2-methylpropanoate. (R)-3-Ureidoisobutyrate + H2O <=> (R)-3-Amino-2-methylpropanoate + CO2 + Ammonia (R04666, EC 3.5.1.6). Catalysed by beta-ureidopropionase / N-carbamoyl-L-amino-acid hydrolase: TO66_12405, TO66_15285, TO66_20860, TO66_21760.

Pyrimidine deoxyribonucleotide biosynthesis, UDP => dTTP (module M00938, complete in this genome)
1. UDP => dUDP. dUDP + Thioredoxin disulfide + H2O <=> Thioredoxin + UDP (R02018, EC 1.17.4.1). Catalysed by ribonucleoside-diphosphate reductase alpha chain: TO66_23370; ribonucleoside-diphosphate reductase beta chain: TO66_23620.
2. dUDP <=> dUTP. ATP + dUDP <=> ADP + dUTP (R02331, EC 2.7.4.6). Catalysed by nucleoside-diphosphate kinase: TO66_25290.
3. dUTP => dUMP. dUTP + H2O <=> dUMP + Diphosphate (R02100, EC 3.6.1.23). Catalysed by dUTP diphosphatase: TO66_30825.
4. dUMP => dTMP. dUMP + 5,10-Methylenetetrahydrofolate <=> Dihydrofolate + dTMP (R02101, EC 2.1.1.45). Catalysed by thymidylate synthase: thyA (TO66_29780).
5. dTMP => dTDP. ATP + dTMP <=> ADP + dTDP (R02094, EC 2.7.4.9). Catalysed by dTMP kinase: TO66_08990.
6. dTDP <=> dTTP. ATP + dTDP <=> ADP + dTTP (R02093, EC 2.7.4.6). Catalysed by nucleoside-diphosphate kinase: TO66_25290.

Pyrimidine ribonucleotide biosynthesis, UMP => UDP/UTP,CDP/CTP (module M00052, complete in this genome)
1. UMP <=> UDP. ATP + UMP <=> ADP + UDP (R00158, EC 2.7.4.22). Catalysed by uridylate kinase: TO66_05905.
2. UDP <=> UTP. ATP + UDP <=> ADP + UTP (R00156, EC 2.7.4.6). Catalysed by nucleoside-diphosphate kinase: TO66_25290.
3. UTP => CTP. ATP + UTP + Ammonia <=> ADP + Orthophosphate + CTP (R00571, EC 6.3.4.2). Catalysed by CTP synthase: pyrG (TO66_05985). Alternatively: ATP + UTP + L-Glutamine + H2O <=> ADP + Orthophosphate + CTP + L-Glutamate (R00573, EC 6.3.4.2). Catalysed by CTP synthase: pyrG.
4. CTP <=> CDP. ATP + CDP <=> ADP + CTP (R00570, EC 2.7.4.6). Catalysed by nucleoside-diphosphate kinase: TO66_25290.

Deoxyribonucleotide biosynthesis, ADP/GDP/CDP/UDP => dATP/dGTP/dCTP/dUTP (module M00053, complete in this genome)
1. ADP => dADP. dADP + Thioredoxin disulfide + H2O <=> Thioredoxin + ADP (R02017, EC 1.17.4.1). Catalysed by ribonucleoside-diphosphate reductase alpha chain: TO66_23370; ribonucleoside-diphosphate reductase beta chain: TO66_23620.
2. dADP => dATP. ATP + dADP <=> ADP + dATP (R01137, EC 2.7.4.6). Catalysed by nucleoside-diphosphate kinase: TO66_25290.
3. New starting compound: GDP => dGDP. dGDP + Thioredoxin disulfide + H2O <=> GDP + Thioredoxin (R02019, EC 1.17.4.1). Catalysed by ribonucleoside-diphosphate reductase alpha chain: TO66_23370; ribonucleoside-diphosphate reductase beta chain: TO66_23620.
4. dGDP => dGTP. ATP + dGDP <=> ADP + dGTP (R01857, EC 2.7.4.6). Catalysed by nucleoside-diphosphate kinase: TO66_25290.
5. New starting compound: CDP => dCDP. dCDP + Thioredoxin disulfide + H2O <=> Thioredoxin + CDP (R02024, EC 1.17.4.1). Catalysed by ribonucleoside-diphosphate reductase alpha chain: TO66_23370; ribonucleoside-diphosphate reductase beta chain: TO66_23620.
6. dCDP <=> dCTP. ATP + dCDP <=> ADP + dCTP (R02326, EC 2.7.4.6). Catalysed by nucleoside-diphosphate kinase: TO66_25290.
7. New starting compound: UDP => dUDP. Reaction R02018 (TO66_23370, TO66_23620), as in step 1 of module M00938.
8. dUDP <=> dUTP. Reaction R02331 (TO66_25290), as in step 2 of module M00938.

De novo pyrimidine biosynthesis, glutamine (+ PRPP) => UMP (module M00051, partly present)
1. L-Glutamine => Carbamoyl phosphate. 2 ATP + L-Glutamine + HCO3- + H2O <=> 2 ADP + Orthophosphate + L-Glutamate + Carbamoyl phosphate (R00575, EC 6.3.5.5). Catalysed by carbamoyl-phosphate synthase large subunit: carB (TO66_04200); carbamoyl-phosphate synthase small subunit: TO66_04195.
2. Carbamoyl phosphate => N-Carbamoyl-L-aspartate. Carbamoyl phosphate + L-Aspartate <=> Orthophosphate + N-Carbamoyl-L-aspartate (R01397, EC 2.1.3.2). Catalysed by aspartate carbamoyltransferase catalytic subunit: pyrB (TO66_29500).
3. N-Carbamoyl-L-aspartate <=> (S)-Dihydroorotate. (S)-Dihydroorotate + H2O <=> N-Carbamoyl-L-aspartate (R01993, EC 3.5.2.3). Catalysed by dihydroorotase: TO66_24855, TO66_29505, TO66_31380.
4. (S)-Dihydroorotate <=> Orotate. (S)-Dihydroorotate + Quinone <=> Orotate + Hydroquinone (R01868, EC 1.3.5.2). Catalysed by dihydroorotate dehydrogenase: TO66_09650.
5. Orotate + 5-Phospho-alpha-D-ribose 1-diphosphate <=> Orotidine 5'-phosphate. Orotidine 5'-phosphate + Diphosphate <=> Orotate + 5-Phospho-alpha-D-ribose 1-diphosphate (R01870, EC 2.4.2.10). Catalysed by orotate phosphoribosyltransferase: pyrE (TO66_30840).
6. Orotidine 5'-phosphate => UMP. Orotidine 5'-phosphate <=> UMP + CO2 (R00965, EC 4.1.1.23). Catalysed by orotidine-5'-phosphate decarboxylase: TO66_08735.

Further reactions
3-Oxopropanoate => 3-Hydroxypropanoate. 3-Hydroxypropanoate + NADP+ <=> 3-Oxopropanoate + NADPH + H+ (R09289, EC 1.1.1.-). Catalysed by 3-hydroxy acid dehydrogenase / malonic semialdehyde reductase: TO66_02890.
Uracil => UMP. UMP + Diphosphate <=> Uracil + 5-Phospho-alpha-D-ribose 1-diphosphate (R00966, EC 2.4.2.9). Catalysed by uracil phosphoribosyltransferase: upp (TO66_26080); pyrimidine operon attenuation protein / uracil phosphoribosyltransferase: TO66_29495.
UMP => Uridine. UMP + H2O <=> Uridine + Orthophosphate (R00963, EC 3.1.3.5). Catalysed by 5'-nucleotidase: TO66_15565, TO66_22365; 5'/3'-nucleotidase: TO66_06035, TO66_15315.
UMP => Uracil. UMP + H2O <=> Uracil + D-Ribose 5-phosphate (R12955, EC 3.2.2.10). Catalysed by pyrimidine/purine-5'-nucleotide nucleosidase: TO66_11990.
Uridine <=> Uracil. Uridine + Orthophosphate <=> Uracil + alpha-D-Ribose 1-phosphate (R01876, EC 2.4.2.2). Catalysed by purine/pyrimidine-nucleoside phosphorylase: TO66_22085.
dUMP => dUDP. ATP + dUMP <=> ADP + dUDP (R02098, EC 2.7.4.9). Catalysed by dTMP kinase: TO66_08990.
dUMP => Deoxyuridine. dUMP + H2O <=> Deoxyuridine + Orthophosphate (R02102, EC 3.1.3.5). Catalysed by 5'-nucleotidase: TO66_15565, TO66_22365; 5'/3'-nucleotidase: TO66_06035, TO66_15315.
dTMP => Thymidine. dTMP + H2O <=> Thymidine + Orthophosphate (R01569, EC 3.1.3.5). Catalysed by 5'-nucleotidase: TO66_15565, TO66_22365; 5'/3'-nucleotidase: TO66_06035, TO66_15315.
dTMP => Thymine. dTMP + H2O <=> Thymine + 2-Deoxy-D-ribose 1-phosphate (R12956, EC 3.2.2.10). Catalysed by pyrimidine/purine-5'-nucleotide nucleosidase: TO66_11990.
Thymidine <=> Thymine + 2-Deoxy-D-ribose 1-phosphate. Thymidine + Orthophosphate <=> Thymine + 2-Deoxy-D-ribose 1-phosphate (R01570, EC 2.4.2.2). Catalysed by purine/pyrimidine-nucleoside phosphorylase: TO66_22085.
dTTP => dTMP. dTTP + H2O <=> dTMP + Diphosphate (R11323, EC 3.6.1.9, 3.6.1.-). Catalysed by nucleoside triphosphate diphosphatase: TO66_23230; nucleoside triphosphate pyrophosphatase: TO66_04625.
UTP => UMP. UTP + H2O <=> UMP + Diphosphate (R00662, EC 3.6.1.9, 3.6.1.-). Catalysed by nucleoside triphosphate diphosphatase: TO66_23230; nucleoside triphosphate pyrophosphatase: TO66_04625; UTP pyrophosphatase: TO66_29225.
CTP => CMP. CTP + H2O <=> CMP + Diphosphate (R00515, EC 3.6.1.9, 3.6.1.-). Catalysed by nucleoside triphosphate diphosphatase: TO66_23230; nucleoside triphosphate pyrophosphatase: TO66_04625.
CMP => Cytosine. CMP + H2O <=> Cytosine + D-Ribose 5-phosphate (R00510, EC 3.2.2.10). Catalysed by pyrimidine/purine-5'-nucleotide nucleosidase: TO66_11990.
Cytosine => Uracil. Cytosine + H2O <=> Uracil + Ammonia (R00974, EC 3.5.4.1). Catalysed by cytosine/creatinine deaminase: TO66_20805.
Cytosine <=> Cytidine. Cytidine + Orthophosphate <=> Cytosine + alpha-D-Ribose 1-phosphate (R02296, EC 2.4.2.2). Catalysed by purine/pyrimidine-nucleoside phosphorylase: TO66_22085.
CMP => Cytidine. CMP + H2O <=> Cytidine + Orthophosphate (R00511, EC 3.1.3.5). Catalysed by 5'-nucleotidase: TO66_15565, TO66_22365; 5'/3'-nucleotidase: TO66_06035, TO66_15315.
CMP <=> CDP. ATP + CMP <=> ADP + CDP (R00512, EC 2.7.4.25). Catalysed by CMP/dCMP kinase: TO66_22575.
dCTP => dCMP. dCTP + H2O <=> dCMP + Diphosphate (R01668, EC 3.6.1.12). Catalysed by dCTP diphosphatase: TO66_12470.
dCMP => Deoxycytidine. dCMP + H2O <=> Deoxycytidine + Orthophosphate (R01664, EC 3.1.3.5). Catalysed by 5'-nucleotidase: TO66_15565, TO66_22365; 5'/3'-nucleotidase: TO66_06035, TO66_15315.
dCMP <=> dCDP. ATP + dCMP <=> ADP + dCDP (R01665, EC 2.7.4.25). Catalysed by CMP/dCMP kinase: TO66_22575.
2'-Deoxy-5-hydroxymethylcytidine-5'-diphosphate => 2'-Deoxy-5-hydroxymethylcytidine-5'-triphosphate. 2'-Deoxy-5-hydroxymethylcytidine-5'-diphosphate + ATP <=> 2'-Deoxy-5-hydroxymethylcytidine-5'-triphosphate + ADP (R00139, EC 2.7.4.6). Catalysed by nucleoside-diphosphate kinase: TO66_25290.
dCTP => dUTP. dCTP + H2O <=> dUTP + Ammonia (R02325, EC 3.5.4.13). Catalysed by dCTP deaminase: dcd (TO66_06425).
5-Methylcytosine => Thymine. 5-Methylcytosine + H2O <=> Thymine + Ammonia (R01411, EC 3.5.4.1). Catalysed by cytosine/creatinine deaminase: TO66_20805.
3'-UMP => Uridine. 3'-UMP + H2O <=> Uridine + Orthophosphate (R01877, EC 3.1.3.6). Catalysed by 5'/3'-nucleotidase: TO66_06035, TO66_15315.
3'-CMP => Cytidine. 3'-CMP + H2O <=> Cytidine + Orthophosphate (R02370, EC 3.1.3.6). Catalysed by 5'/3'-nucleotidase: TO66_06035, TO66_15315.

Modules complete in this genome
Pyrimidine degradation, uracil => beta-alanine, thymine => 3-aminoisobutanoate (M00046)
Pyrimidine ribonucleotide biosynthesis, UMP => UDP/UTP,CDP/CTP (M00052)
Deoxyribonucleotide biosynthesis, ADP/GDP/CDP/UDP => dATP/dGTP/dCTP/dUTP (M00053)
Pyrimidine deoxyribonucleotide biosynthesis, UDP => dTTP (M00938)
